universe_cyanobacteria (cdanielmachado/carveme): Photosynthesis
Organism: an organism or community that the file does not name
12 reactions.
The model file names no subsystems; reactions are grouped by the subsystem or pathway that their identifiers have in BiGG, VMH, KEGG or MetaCyc, so a group may be only a fragment of its pathway.

reaction | equation | compartment | EC | gene rule | PMID
MEHLER: Mehler reaction | H+ + NADPH + 0.5 O2 → H2O + NADP+ | cytosol | 1.6.3.2 | - | -
SUCDpp_syn: Succinate dehydrogenase (periplasm) | Plastoquinone [periplasm] + Succinate [cytosol] → Fumarate [cytosol] + Plastoquinol [periplasm] | several | - | - | -
CBFC2: Cytochrome b6/f complex | 2 Ferricytochrome c6 [thylakoid] + 2 H+ [cytosol] + Plastoquinol [thylakoid] → 2 Ferrocytochrome c6 [thylakoid] + 4 H+ [thylakoid] + Plastoquinone [thylakoid] | several | - | - | -
CYO1b_syn: Cytochrome c oxidase, synechocystis (2 protons) | 2 Ferrocytochrome c6 [thylakoid] + 4 H+ [cytosol] + 0.5 O2 [thylakoid] → 2 Ferricytochrome c6 [thylakoid] + H2O [thylakoid] + 2 H+ [thylakoid] | several | - | - | -
PSI_2: Photosystem I (ferrocytochrome) | 2 Oxidized ferredoxin [cytosol] + 2 Ferrocytochrome c6 [thylakoid] + 2 Light [cytosol] → 2 Reduced ferredoxin [cytosol] + 2 Ferricytochrome c6 [thylakoid] | several | - | - | -
FNOR: Ferredoxin---NADP+ reductase | 2 Reduced ferredoxin + H+ + NADP+ ⇌ 2 Oxidized ferredoxin + NADPH | cytosol | 1.18.1.2 | - | -
PSI: Photosystem I (plastocyanin) | 2 Oxidized ferredoxin [cytosol] + 2 Plastocyanin(Cu+) [thylakoid] + 2 Light [cytosol] → 2 Reduced ferredoxin [cytosol] + 2 Plastocyanin(Cu2+) [thylakoid] | several | - | - | -
FQR: Cyclic Electron Flow | 2 Reduced ferredoxin [cytosol] + 2 H+ [cytosol] + Plastoquinone [thylakoid] → 2 Oxidized ferredoxin [cytosol] + Plastoquinol [thylakoid] | several | - | - | -
CBFCu: Cytochrome b6/f complex | 2 H+ [cytosol] + 2 Plastocyanin(Cu2+) [thylakoid] + Plastoquinol [thylakoid] → 4 H+ [thylakoid] + 2 Plastocyanin(Cu+) [thylakoid] + Plastoquinone [thylakoid] | several | - | - | -
CYO1b2_syn: Cytochrome c oxidase, synechocystis (2 protons) | 4 H+ [cytosol] + 0.5 O2 [thylakoid] + 2 Plastocyanin(Cu+) [thylakoid] → H2O [thylakoid] + 2 H+ [thylakoid] + 2 Plastocyanin(Cu2+) [thylakoid] | several | - | - | -
PSII: Photosystem II | H2O [thylakoid] + 2 H+ [cytosol] + 2 Light [cytosol] + Plastoquinone [thylakoid] → 2 H+ [thylakoid] + 0.5 O2 [thylakoid] + Plastoquinol [thylakoid] | several | - | - | -
CYTBDu: Cytochrome oxidase bd (plastocianine-8  2 protons) (lumen) | 0.5 O2 + Plastoquinol → H2O + Plastoquinone | thylakoid | - | - | -